Path2Models BMID000000140806: Glycolysis / Gluconeogenesis
Organism: Xanthomonas oryzae pv. oryzae (strain PXO99A)
40 reactions and 39 genes.
The model assigns no subsystems; reactions are grouped by the KEGG pathway of their KEGG reaction, so a group may be only a fragment of its pathway. Arrows are two-way because the pipeline did not curate directions.

reaction | equation | compartment | EC | gene rule | PMID
MNXR2184_i: D-fructose-1,6-bisphosphate D-glyceraldehyde-3-phosphate-lyase (glycerone-phosphate-forming) | D-fructofuranose 1,6-bisphosphate(4-) <=> D-glyceraldehyde 3-phosphate + glycerone phosphate | intracellular | 4.1.2.13 | PXO_02119 | -
MNXR2549_i: D-glyceraldehyde-3-phosphate:NAD+ oxidoreductase (phosphorylating) | H(+) + NADH(2-) + 3-phosphonato-D-glyceroyl phosphate(4-) <=> D-glyceraldehyde 3-phosphate + NAD(+) + phosphate | intracellular | 1.2.1.12, 1.2.1.13, 1.2.1.59 | PXO_02308 | -
MNXR5115_i: D-glyceraldehyde-3-phosphate aldose-ketose-isomerase | glycerone phosphate <=> D-glyceraldehyde 3-phosphate | intracellular | 5.3.1.1 | PXO_01285 | -
MNXR2550_i: D-glyceraldehyde-3-phosphate:NADP+ oxidoreductase (phosphorylating) | H(+) + 3-phosphonato-D-glyceroyl phosphate(4-) + NADPH <=> NADP(+) + D-glyceraldehyde 3-phosphate + phosphate | intracellular | 1.2.1.13, 1.2.1.59 | PXO_02308 | -
MNXR658_i: Acetaldehyde:NADP+ oxidoreductase | H2O + NADP(+) + acetaldehyde <=> 2 H(+) + acetate + NADPH | intracellular | 1.2.1.3, 1.2.1.4, 1.2.1.5 | PXO_00811 or PXO_04627 | -
MNXR657_i: Acetaldehyde:NAD+ oxidoreductase | H2O + acetaldehyde + NAD(+) <=> 2 H(+) + NADH(2-) + acetate | intracellular | 1.17.1.4, 1.2.1.18, 1.2.1.19, 1.2.1.21, 1.2.1.22, 1.2.1.24, 1.2.1.28, 1.2.1.3, 1.2.1.31, 1.2.1.32, 1.2.1.36, 1.2.1.39, 1.2.1.41, 1.2.1.46, 1.2.1.47, 1.2.1.48, 1.2.1.5, 1.2.1.69, 1.2.1.8, 1.5.1.12 | PXO_00811 or PXO_04627 | -
MNXR453_i: Acetate:CoA ligase (AMP-forming) | diphosphate(3-) + AMP + acetyl-CoA(4-) <=> CoA + acetate + ATP | intracellular | 6.2.1.1 | PXO_03257 | -
MNXR9724_i: Acetate:CoA ligase (ADP-forming) | CoA + acetate + ATP <=> acetyl-CoA(4-) + ADP + phosphate | intracellular | 6.2.1.13 | PXO_03257 | -
MNXR15075_i: acetyl-CoA:enzyme N6-(dihydrolipoyl)lysine S-acetyltransferase | dihydrolipoylprotein + acetyl-CoA(4-) <=> CoA + [Dihydrolipoyllysine-residue acetyltransferase] S-acetyldihydrolipoyllysine | intracellular | 2.3.1.12 | PXO_03101 or PXO_03354 or PXO_01196 or PXO_03103 or PXO_03930 or PXO_04222 or PXO_04223 or PXO_04225 | -
MNXR59470_i: R03270 | H(+) + [Dihydrolipoyllysine-residue acetyltransferase] S-acetyldihydrolipoyllysine + Thiamine diphosphate <=> 2-Hydroxyethyl-ThPP + Enzyme N6-(lipoyl)lysine | intracellular | 1.2.4.1 | PXO_03930 or PXO_04222 or PXO_04223 or PXO_04225 or PXO_01196 or PXO_03101 or PXO_03103 or PXO_03354 | -
MNXR59103_i: pyruvate:thiamin diphosphate acetaldehydetransferase (decarboxylating) | H(+) + H(+) + pyruvate + Thiamine diphosphate <=> CO(2) + 2-Hydroxyethyl-ThPP | intracellular | 1.2.4.1, 2.2.1.6, 4.1.1.1 | PXO_03930 or PXO_04222 or PXO_04223 or PXO_04225 or PXO_02606 or PXO_02607 or PXO_01196 or PXO_03101 or PXO_03103 or PXO_03354 | -
MNXR56605_i: pyruvate:ferredoxin 2-oxidoreductase (CoA-acetylating) | H(+) + CO(2) + reduced ferredoxin + acetyl-CoA(4-) <=> CoA + oxidized ferredoxin + pyruvate | intracellular | 1.2.7.-, 1.2.7.1 | PXO_01196 or PXO_03101 or PXO_03103 or PXO_03354 or PXO_03930 or PXO_04222 or PXO_04223 or PXO_04225 | -
MNXR4545_i: ATP:pyruvate 2-O-phosphotransferase | pyruvate + ATP <=> H(+) + ADP + phosphoenolpyruvate | intracellular | 2.7.1.40 | PXO_02118 or PXO_01052 or PXO_06114 or PXO_00922 | -
MNXR1898_i: 2-phospho-D-glycerate hydro-lyase (phosphoenolpyruvate-forming) | H2O + phosphoenolpyruvate <=> 2-phospho-D-glycerate | intracellular | 4.2.1.11 | PXO_00171 | -
MNXR4195_i: 2-Phospho-D-glycerate 2,3-phosphomutase | 3-phospho-D-glycerate <=> 2-phospho-D-glycerate | intracellular | 5.4.2.1, 5.4.2.4 | PXO_02509 or PXO_04761 | -
MNXR4383_i: ATP:oxaloacetate carboxy-lyase (transphosphorylating;phosphoenolpyruvate-forming) | CO(2) + ADP + phosphoenolpyruvate <=> ATP + oxaloacetate | intracellular | 4.1.1.49 | PXO_04694 | -
MNXR55831_i: GTP:oxaloacetate carboxy-lyase (adding GTP;phosphoenolpyruvate-forming) | H(+) + oxaloacetate + GTP <=> CO(2) + GDP(2-) + phosphoenolpyruvate | intracellular | 4.1.1.32 | PXO_04694 | -
MNXR57656_i: ITP:oxaloacetate carboxy-lyase (adding ITP; phosphoenolpyruvate-forming) | H(+) + CO(2) + phosphoenolpyruvate + IDP <=> ITP(3-) + oxaloacetate | intracellular | 4.1.1.32, 4.1.1.49 | PXO_04694 | -
MNXR3215_i: (S)-Lactate:NAD+ oxidoreductase | H(+) + NADH(2-) + pyruvate <=> (S)-lactate + NAD(+) | intracellular | 1.1.1.27 | PXO_03463 | -
MNXR648_i: ethanol:NAD+ oxidoreductase | H(+) + NADH(2-) + acetaldehyde <=> ethanol + NAD(+) | intracellular | 1.1.1.1, 1.1.1.6, 1.1.1.71, 1.1.1.78 | PXO_04416 or PXO_04785 | -
MNXR649_i: Ethanol:NADP+ oxidoreductase | H(+) + NADPH + acetaldehyde <=> ethanol + NADP(+) | intracellular | 1.1.1.1, 1.1.1.184, 1.1.1.191, 1.1.1.2, 1.1.1.21, 1.1.1.215, 1.1.1.263, 1.1.1.265, 1.1.1.283, 1.1.1.71, 1.1.1.72, 1.1.1.79, 1.1.1.91 | PXO_04416 or PXO_04785 | -
MNXR59803_i: ethanol:cytochrome c oxidoreductase | 2 H(+) + 2 ferrocytochrome c + acetaldehyde <=> 2 ferricytochrome c + ethanol | intracellular | 1.1.2.8 | PXO_04416 or PXO_04785 | -
MNXR61040_i: ethanol:cytochrome c oxidoreductase | 2 H(+) + 2 a reduced cytochrome cL + acetaldehyde <=> ethanol + 2 Cytochrome cL | intracellular | 1.1.2.7 | PXO_04416 or PXO_04785 | -
MNXR60456_i: enzyme N6-(dihydrolipoyl)lysine:NAD+ oxidoreductase | H(+) + NADH(2-) + Enzyme N6-(lipoyl)lysine <=> dihydrolipoylprotein + NAD(+) | intracellular | 1.8.1.4 | PXO_01196 or PXO_03103 or PXO_01197 or PXO_01198 or PXO_03101 or PXO_03354 or PXO_03930 or PXO_04222 or PXO_04223 or PXO_04225 | -
MNXR39694_i: ATP:D-fructose-6-phosphate 1-phosphotransferase | H(+) + D-fructofuranose 1,6-bisphosphate(4-) + ADP <=> ATP + beta-D-fructofuranose 6-phosphate(2-) | intracellular | 2.7.1.11 | PXO_02589 or PXO_03469 | -
MNXR39683_i: D-Fructose-1,6-bisphosphate 1-phosphohydrolase | H2O + D-fructofuranose 1,6-bisphosphate(4-) <=> beta-D-fructofuranose 6-phosphate(2-) + phosphate | intracellular | 3.1.3.11 | PXO_03469 or PXO_02589 | -
MNXR35757_i: alpha-D-Glucose 6-phosphate ketol-isomerase | beta-D-fructofuranose 6-phosphate(2-) <=> alpha-D-glucose 6-phosphate(2-) | intracellular | 5.3.1.9 | PXO_00687 | -
MNXR34277_i: alpha-D-Glucose 1-phosphate 1,6-phosphomutase | alpha-D-glucose 6-phosphate(2-) <=> alpha-D-glucose 1-phosphate(2-) | intracellular | 5.4.2.10, 5.4.2.2, 5.4.2.5, 5.4.2.6, 5.4.2.8 | PXO_02922 or PXO_03174 | -
MNXR6501_i: alpha-D-Glucose 6-phosphate ketol-isomerase | alpha-D-glucose 6-phosphate(2-) <=> beta-D-glucose 6-phosphate(2-) | intracellular | 5.1.3.15, 5.3.1.9 | PXO_00687 or PXO_03307 | -
MNXR31472_i: D-glucose-6-phosphate aldose-ketose-isomerase | beta-D-fructofuranose 6-phosphate(2-) <=> beta-D-glucose 6-phosphate(2-) | intracellular | 5.3.1.9 | PXO_00687 | -
MNXR5673_i: ATP:beta-D-glucose 6-phosphotransferase | H(+) + beta-D-glucose 6-phosphate(2-) + ADP <=> beta-D-glucose + ATP | intracellular | 2.7.1.1, 2.7.1.2 | PXO_00609 or PXO_01645 | -
MNXR6549_i: D-glucose 1-epimerase | beta-D-glucose <=> alpha-D-glucose | intracellular | 5.1.3.3 | PXO_02261 | -
MNXR14890_i: ATP:alpha-D-glucose 6-phosphotransferase | H(+) + alpha-D-glucose 6-phosphate(2-) + ADP <=> ATP + alpha-D-glucose | intracellular | 2.7.1.1, 2.7.1.2 | PXO_00609 or PXO_01645 | -
MNXR14892_i: alpha-D-Glucose 6-phosphate phosphohydrolase | H2O + alpha-D-glucose 6-phosphate(2-) <=> phosphate + alpha-D-glucose | intracellular | 3.1.3.9 | PXO_00609 or PXO_01645 | -
MNXR14977_i: Polyphosphate:D-glucose 6-phosphotransferase | an oligophosphate + alpha-D-glucose <=> an oligophosphate + alpha-D-glucose 6-phosphate(2-) | intracellular | 2.7.1.63 | PXO_00609 or PXO_01645 | -
MNXR14975_i: Polyphosphate:D-glucose 6-phosphotransferase | beta-D-glucose + an oligophosphate <=> an oligophosphate + beta-D-glucose 6-phosphate(2-) | intracellular | 2.7.1.63 | PXO_00609 or PXO_01645 | -
MNXR18585_i: ADP:D-glucose 6-phosphotransferase | H(+) + AMP + beta-D-glucose 6-phosphate(2-) <=> beta-D-glucose + ADP | intracellular | 2.7.1.147 | PXO_00609 or PXO_01645 | -
MNXR18584_i: ADP:D-glucose 6-phosphotransferase | H(+) + AMP + alpha-D-glucose 6-phosphate(2-) <=> ADP + alpha-D-glucose | intracellular | 2.7.1.147 | PXO_00609 or PXO_01645 | -
MNXR39702_i: ADP:D-fructose-6-phosphate 1-phosphotransferase | H(+) + AMP + D-fructofuranose 1,6-bisphosphate(4-) <=> ADP + beta-D-fructofuranose 6-phosphate(2-) | intracellular | 2.7.1.146 | PXO_02589 or PXO_03469 | -
MNXR4189_i: ATP:3-phospho-D-glycerate 1-phosphotransferase | 3-phosphonato-D-glyceroyl phosphate(4-) + ADP <=> 3-phospho-D-glycerate + ATP | intracellular | 2.7.2.3 | PXO_02116 | -